A KEGG organism pathway
Organism: Candidatus Kinetoplastidibacterium blastocrithidiae TCC012E (Prokaryotes > Bacteria > Betaproteobacteria > Kinetoplastidibacterium)
The steps and any description are KEGG's general ones. This genome's genes are matched to them by orthology.

Reactions
  L-Glutamine => Ammonia + L-Glutamate. L-Glutamine + H2O <=> L-Glutamate + Ammonia (R00256, EC 6.3.5.5). Catalysed by carbamoyl-phosphate synthase large subunit: BCUE_0370; carbamoyl-phosphate synthase small subunit: BCUE_0369.
  L-Glutamine => Carbamoyl phosphate. 2 ATP + L-Glutamine + HCO3- + H2O <=> 2 ADP + Orthophosphate + L-Glutamate + Carbamoyl phosphate (R00575, EC 6.3.5.5). Catalysed by carbamoyl-phosphate synthase large subunit: BCUE_0370; carbamoyl-phosphate synthase small subunit: BCUE_0369.
  L-Glutamine => D-Glucosamine 6-phosphate. L-Glutamine + D-Fructose 6-phosphate <=> L-Glutamate + D-Glucosamine 6-phosphate (R00768, EC 2.6.1.16). Catalysed by glutamine---fructose-6-phosphate transaminase (isomerizing): BCUE_0248.
  L-Glutamine => 5-Phosphoribosylamine. 5-Phosphoribosylamine + Diphosphate + L-Glutamate <=> L-Glutamine + 5-Phospho-alpha-D-ribose 1-diphosphate + H2O (R01072, EC 2.4.2.14). Catalysed by amidophosphoribosyltransferase: BCUE_0552.
  L-Aspartate => N6-(1,2-Dicarboxyethyl)-AMP. GTP + IMP + L-Aspartate <=> GDP + Orthophosphate + N6-(1,2-Dicarboxyethyl)-AMP (R01135, EC 6.3.4.4). Catalysed by adenylosuccinate synthase: BCUE_0635.
  N6-(1,2-Dicarboxyethyl)-AMP => Fumarate. N6-(1,2-Dicarboxyethyl)-AMP <=> Fumarate + AMP (R01083, EC 4.3.2.2). Catalysed by adenylosuccinate lyase: BCUE_0606.
  L-Aspartate => N-Carbamoyl-L-aspartate. Carbamoyl phosphate + L-Aspartate <=> Orthophosphate + N-Carbamoyl-L-aspartate (R01397, EC 2.1.3.2). Catalysed by aspartate carbamoyltransferase catalytic subunit: BCUE_0438.

This pathway is Alanine, aspartate and glutamate metabolism - Candidatus Kinetoplastidibacterium blastocrithidiae TCC012E.
KEGG pathway kbt00250
Class: Metabolism > Amino acid metabolism
